# Carbon fixation in photosynthetic organisms - Sphingopyxis sp. EG6
KEGG pathway speg00710
Organism: Sphingopyxis sp. EG6 (Prokaryotes > Bacteria > Alphaproteobacteria > Sphingopyxis)
Derived from the reference map by orthology, which does not show that the pathway is active here.
Only part of this genome's gene assignments is listed here.
Class: Metabolism > Energy metabolism

[CAM (Crassulacean acid metabolism), dark (module M00168, complete in this genome)]
Step 1: Phosphoenolpyruvate + CO2 => Oxaloacetate. Orthophosphate + Oxaloacetate <=> H2O + Phosphoenolpyruvate + CO2 (R00345, EC 4.1.1.31). Catalysed by phosphoenolpyruvate carboxylase: SPYCW_3092.
Step 2: Oxaloacetate => (S)-Malate. (S)-Malate + NAD+ <=> Oxaloacetate + NADH + H+ (R00342, EC 1.1.1.37). Catalysed by malate dehydrogenase: SPYCW_0474.

[CAM (Crassulacean acid metabolism), light (module M00169, complete in this genome)]
Step 1: (S)-Malate <=> Pyruvate + CO2. (S)-Malate + NADP+ <=> Pyruvate + CO2 + NADPH + H+ (R00216, EC 1.1.1.40). Catalysed by malate dehydrogenase (oxaloacetate-decarboxylating)(NADP+): SPYCW_3290.
Step 2: Pyruvate => Phosphoenolpyruvate. ATP + Pyruvate + Orthophosphate <=> AMP + Phosphoenolpyruvate + Diphosphate (R00206, EC 2.7.9.1). Catalysed by pyruvate, orthophosphate dikinase: SPYCW_1919.

[Reductive pentose phosphate cycle (Calvin cycle) (module M00165, partly present)]
Step 1: CO2 + D-Ribulose 1,5-bisphosphate => 3-Phospho-D-glycerate. Reaction R00024.
Step 2: 3-Phospho-D-glycerate => 3-Phospho-D-glyceroyl phosphate. ATP + 3-Phospho-D-glycerate <=> ADP + 3-Phospho-D-glyceroyl phosphate (R01512, EC 2.7.2.3). Catalysed by phosphoglycerate kinase: pgk (SPYCW_1315).
Step 3: 3-Phospho-D-glyceroyl phosphate => D-Glyceraldehyde 3-phosphate. D-Glyceraldehyde 3-phosphate + Orthophosphate + NAD+ <=> 3-Phospho-D-glyceroyl phosphate + NADH + H+ (R01061, EC 1.2.1.12). Catalysed by glyceraldehyde 3-phosphate dehydrogenase (phosphorylating): SPYCW_1314, gap3 (SPYCW_1724).
Step 4: D-Glyceraldehyde 3-phosphate <=> Glycerone phosphate (R01015, EC 5.3.1.1). Catalysed by triosephosphate isomerase (TIM): SPYCW_1854.
Step 5: D-Glyceraldehyde 3-phosphate + Glycerone phosphate => D-Fructose 1,6-bisphosphate. D-Fructose 1,6-bisphosphate <=> Glycerone phosphate + D-Glyceraldehyde 3-phosphate (R01068, EC 4.1.2.13). Catalysed by fructose-bisphosphate aldolase, class I: SPYCW_1316.
Step 6: D-Fructose 1,6-bisphosphate => D-Fructose 6-phosphate. D-Fructose 1,6-bisphosphate + H2O <=> D-Fructose 6-phosphate + Orthophosphate (R00762, EC 3.1.3.11). Catalysed by fructose-1,6-bisphosphatase II / sedoheptulose-1,7-bisphosphatase: glpX (SPYCW_3423).
Step 7: D-Fructose 6-phosphate + D-Glyceraldehyde 3-phosphate <=> D-Erythrose 4-phosphate + D-Xylulose 5-phosphate (R01067, EC 2.2.1.1). Catalysed by transketolase: SPYCW_1313.
Step 8: D-Erythrose 4-phosphate + Glycerone phosphate => Sedoheptulose 1,7-bisphosphate. Sedoheptulose 1,7-bisphosphate <=> Glycerone phosphate + D-Erythrose 4-phosphate (R01829, EC 4.1.2.13). Catalysed by fructose-bisphosphate aldolase, class I: SPYCW_1316.
Step 9: From the product of step 7: D-Erythrose 4-phosphate + D-Fructose 6-phosphate => Sedoheptulose 7-phosphate + D-Glyceraldehyde 3-phosphate. Sedoheptulose 7-phosphate + D-Glyceraldehyde 3-phosphate <=> D-Erythrose 4-phosphate + D-Fructose 6-phosphate (R08575, EC 2.2.1.2). Catalysed by transaldolase: tal (SPYCW_2574).
Step 10: From the product of step 8: Sedoheptulose 1,7-bisphosphate => Sedoheptulose 7-phosphate. Sedoheptulose 1,7-bisphosphate + H2O <=> Sedoheptulose 7-phosphate + Orthophosphate (R01845, EC 3.1.3.11, 3.1.3.37). Catalysed by fructose-1,6-bisphosphatase II / sedoheptulose-1,7-bisphosphatase: glpX.
Step 11: Sedoheptulose 7-phosphate + D-Glyceraldehyde 3-phosphate <=> D-Ribose 5-phosphate + D-Xylulose 5-phosphate (R01641, EC 2.2.1.1). Catalysed by transketolase: SPYCW_1313.
Step 12: D-Ribose 5-phosphate <=> D-Ribulose 5-phosphate (R01056, EC 5.3.1.6). Catalysed by ribose 5-phosphate isomerase A: SPYCW_1723; ribose 5-phosphate isomerase B: SPYCW_1142.
Step 13: From the product of step 11: D-Xylulose 5-phosphate => D-Ribulose 5-phosphate. D-Ribulose 5-phosphate <=> D-Xylulose 5-phosphate (R01529, EC 5.1.3.1). Catalysed by ribulose-phosphate 3-epimerase: rpe (SPYCW_0138).
Step 14: D-Ribulose 5-phosphate => D-Ribulose 1,5-bisphosphate. Reaction R01523.

[Further reactions]
- Oxaloacetate => Phosphoenolpyruvate. ATP + Oxaloacetate <=> ADP + Phosphoenolpyruvate + CO2 (R00341, EC 4.1.1.49). Catalysed by phosphoenolpyruvate carboxykinase (ATP): SPYCW_2847.

[Modules complete in this genome]
- CAM (Crassulacean acid metabolism), dark (M00168)
- CAM (Crassulacean acid metabolism), light (M00169)
